One subsystem of Mada85 (Talon-Jost/SynCom), a genome-scale metabolic model of an organism or community that the file does not name: 20 reactions and 7 genes.

reaction | equation | compartment | EC | gene rule | PMID
Succinyl-CoA:L-homoserine O-succinyltransferase | Succinyl-CoA + L-Homoserine -> CoA + O-Succinyl-L-homoserine | cytosol | 2.3.1.46 | gnl_DSMZ_unitig_0_quiver_consensus_1179889_1181007 | -
O-Succinyl-L-homoserine succinate-lyase (adding cysteine) | H+ + Succinate + Cystathionine <-> L-Cysteine + O-Succinyl-L-homoserine | cytosol | 2.5.1.48 | gnl_DSMZ_unitig_0_quiver_consensus_1931995_1930985 or gnl_DSMZ_unitig_0_quiver_consensus_2573333_2572209 | -
L-Cysteine hydrogen-sulfide-lyase (deaminating; pyruvate-forming) | H2O + L-Cysteine -> H+ + Pyruvate + NH3 + H2S | cytosol | 4.4.1.1, 4.2.1.15 | gnl_DSMZ_unitig_0_quiver_consensus_1164917_1166221 or gnl_DSMZ_unitig_0_quiver_consensus_1931995_1930985 or gnl_DSMZ_unitig_0_quiver_consensus_2573318_2572194 or gnl_DSMZ_unitig_0_quiver_consensus_966678_965632 | -
L-Cystine L-Cysteine-lyase (deaminating) | H2O + L-Cystine <-> Pyruvate + NH3 + Thiocysteine | cytosol | 4.4.1.1, 4.2.1.15 | gnl_DSMZ_unitig_0_quiver_consensus_1164917_1166221 or gnl_DSMZ_unitig_0_quiver_consensus_1931995_1930985 or gnl_DSMZ_unitig_0_quiver_consensus_2573318_2572194 or gnl_DSMZ_unitig_0_quiver_consensus_966678_965632 | -
O4-succinyl-L-homoserine:hydrogen sulfide S-(3-amino-3-carboxypropyl)transferase | H2S + O-Succinyl-L-homoserine <-> Succinate + Homocysteine | cytosol | 2.5.1.48 | gnl_DSMZ_unitig_0_quiver_consensus_1931995_1930985 or gnl_DSMZ_unitig_0_quiver_consensus_2573333_2572209 | -
O4-succinyl-L-homoserine:L-selenocysteine Se-(3-amino-3-carboxypropyl)transferase | Selenocysteine + O-Succinylhomoserine <-> H+ + Succinate + Selenocystathionine | cytosol | 2.5.1.48 | gnl_DSMZ_unitig_0_quiver_consensus_1931995_1930985 or gnl_DSMZ_unitig_0_quiver_consensus_2573333_2572209 | -
O-Succinyl-L-homoserine succinate-lyase (adding cysteine) | L-Cysteine + O-Succinyl-L-homoserine <-> H+ + Succinate + (2R)-2-azaniumyl-4-{[(2R)-2-azaniumyl-2-carboxylatoethyl]sulfanyl}butanoate | cytosol | 2.5.1.48 | gnl_DSMZ_unitig_0_quiver_consensus_1931995_1930985 or gnl_DSMZ_unitig_0_quiver_consensus_2573333_2572209 | -
L-cystathionine L-homocysteine-lyase (deaminating; pyruvate-forming) | H2O + (2R)-2-azaniumyl-4-{[(2R)-2-azaniumyl-2-carboxylatoethyl]sulfanyl}butanoate -> Pyruvate + NH3 + Homocysteine | cytosol | 4.4.1.13, 4.4.1.6, 4.4.1.8 | gnl_DSMZ_unitig_0_quiver_consensus_1164917_1166221 or gnl_DSMZ_unitig_0_quiver_consensus_1931995_1930985 or gnl_DSMZ_unitig_0_quiver_consensus_2573318_2572194 or gnl_DSMZ_unitig_0_quiver_consensus_966678_965632 | -
5-Methyltetrahydrofolate:L-homocysteine S-methyltransferase | Homocysteine + 5-Methyltetrahydrofolate -> L-Methionine + Tetrahydrofolate | cytosol | 2.1.1.13 | gnl_DSMZ_unitig_0_quiver_consensus_1667335_1670913 | -
5-Methyltetrahydropteroyltri-L-glutamate:L-homocysteine S-methyltransferase | Homocysteine + 5-Methyltetrahydropteroyltri-L-glutamate -> L-Methionine + Tetrahydropteroyltri-L-glutamate | cytosol | 2.1.1.14 | - | -
5-methyltetrahydropteroyltri-L-glutamate:L-selenohomocysteine Se-methyltransferase | 5-Methyltetrahydropteroyltri-L-glutamate + Selenohomocysteine <-> Tetrahydropteroyltri-L-glutamate + Selenomethionine | cytosol | 2.1.1.13 | gnl_DSMZ_unitig_0_quiver_consensus_1667335_1670913 | -
Selenocystathionine L-homocysteine-lyase (deaminating) | H2O + Selenocystathionine -> Pyruvate + NH3 + Selenohomocysteine | cytosol | 4.4.1.13, 4.4.1.6, 4.4.1.8 | gnl_DSMZ_unitig_0_quiver_consensus_1164917_1166221 or gnl_DSMZ_unitig_0_quiver_consensus_1931995_1930985 or gnl_DSMZ_unitig_0_quiver_consensus_2573318_2572194 or gnl_DSMZ_unitig_0_quiver_consensus_966678_965632 | -
O-Acetylhomoserine succinate-lyase (adding cysteine) | Selenocysteine + O-Acetylhomoserine <-> H+ + Acetate + Selenocystathionine | cytosol | 2.5.1.48 | gnl_DSMZ_unitig_0_quiver_consensus_1931995_1930985 or gnl_DSMZ_unitig_0_quiver_consensus_2573333_2572209 | -
O-Acetyl-L-homoserine succinate-lyase (adding cysteine) | O-Acetyl-L-homoserine + L-Cysteine <-> H+ + Acetate + Cystathionine | cytosol | 2.5.1.48 | gnl_DSMZ_unitig_0_quiver_consensus_1931995_1930985 or gnl_DSMZ_unitig_0_quiver_consensus_2573333_2572209 | -
Cystathionine L-homocysteine-lyase (deaminating) | H2O + Cystathionine -> Pyruvate + NH3 + Homocysteine | cytosol | 4.4.1.13, 4.4.1.6, 4.4.1.8 | gnl_DSMZ_unitig_0_quiver_consensus_1164917_1166221 or gnl_DSMZ_unitig_0_quiver_consensus_1931995_1930985 or gnl_DSMZ_unitig_0_quiver_consensus_2573318_2572194 or gnl_DSMZ_unitig_0_quiver_consensus_966678_965632 | -
O-phosphorylhomoserine:selenocysteine Se-(3-amino-3-carboxypropyl)transferase | Selenocysteine + O-Phosphorylhomoserine <-> Phosphate + H+ + Selenocystathionine | cytosol | 2.5.1.48 | gnl_DSMZ_unitig_0_quiver_consensus_1931995_1930985 or gnl_DSMZ_unitig_0_quiver_consensus_2573333_2572209 | -
O-succinylhomoserine lyase (methanethiol) | MTTL + O-Succinyl-L-homoserine -> H+ + L-Methionine + Succinate | cytosol | 2.5.1.48 | gnl_DSMZ_unitig_0_quiver_consensus_1931995_1930985 or gnl_DSMZ_unitig_0_quiver_consensus_2573333_2572209 | -
S-Alkyl-L-cysteine alkylthiol-lyase (deaminating) | H2O + H+ + S-Alkyl-L-cysteine -> Pyruvate + NH3 + Alkyl thiol | cytosol | 4.4.1.13, 4.4.1.6, 4.4.1.8 | gnl_DSMZ_unitig_0_quiver_consensus_1164917_1166221 or gnl_DSMZ_unitig_0_quiver_consensus_1931995_1930985 or gnl_DSMZ_unitig_0_quiver_consensus_2573318_2572194 or gnl_DSMZ_unitig_0_quiver_consensus_966678_965632 | -
RS-CH2-CH(NH3+)COO- thiol-lyase (deaminating) | H2O + H+ + S-Aryl-L-cysteine -> Pyruvate + NH3 + RSH | cytosol | 4.4.1.13, 4.4.1.6, 4.4.1.8 | gnl_DSMZ_unitig_0_quiver_consensus_1164917_1166221 or gnl_DSMZ_unitig_0_quiver_consensus_1931995_1930985 or gnl_DSMZ_unitig_0_quiver_consensus_2573318_2572194 or gnl_DSMZ_unitig_0_quiver_consensus_966678_965632 | -
O-phosphorylhomoserine:selenocysteine Se-(3-amino-3-carboxypropyl)transferase | O-Phospho-L-homoserine + Selenocysteine -> Phosphate + Selenocystathionine | cytosol | 2.5.1.48 | gnl_DSMZ_unitig_0_quiver_consensus_1931995_1930985 or gnl_DSMZ_unitig_0_quiver_consensus_2573333_2572209 | -

Genes: gnl_DSMZ_unitig_0_quiver_consensus_1164917_1166221, gnl_DSMZ_unitig_0_quiver_consensus_1931995_1930985, gnl_DSMZ_unitig_0_quiver_consensus_2573318_2572194, gnl_DSMZ_unitig_0_quiver_consensus_966678_965632, gnl_DSMZ_unitig_0_quiver_consensus_1667335_1670913, gnl_DSMZ_unitig_0_quiver_consensus_1179889_1181007, gnl_DSMZ_unitig_0_quiver_consensus_2573333_2572209

Subsystem: L-methionine biosynthesis I